Unassigned in Staphylococcus aureus subsp aureus VRS11b
Subsystem of AGORA2 Staphylococcus aureus subsp aureus VRS11b, a genome-scale metabolic model of Staphylococcus aureus subsp aureus VRS11b, version 2.01. It holds 5 reactions and 4 genes.

1. Propanoate:CoA ligase (AMP-forming) irreversible
   ATP + proton + Propionate -> Propinol adenylate + Diphosphate  (cytosol)
   Genes: MQW_RS13730

2. Propinol Adenylate:Coa Ligase (AMP-Forming) Ec:6.2.1.17 Ec:6.2.1.1
   Propinol adenylate + Coenzyme A <-> AMP + proton + Propanoyl-CoA  (cytosol)
   Genes: MQW_RS13730

3. ATP:(R)-Glycerate 3-Phosphotransferase Ec:2.7.1.31
   ATP + D-glycerate -> 3-Phospho-D-glycerate + ADP + proton  (cytosol)
   Genes: MQW_RS09150 or MQW_RS17230

4. Isocitrate:NADP+ Oxidoreductase (Decarboxylating) Ec:1.1.1.42
   Isocitrate + Nicotinamide adenine dinucleotide phosphate <-> oxalatosuccinate(3-) + proton + Nicotinamide adenine dinucleotide phosphate - reduced  (cytosol)
   Genes: MQW_RS13540

5. Oxalosuccinate:NADP+ Oxidoreductase (Decarboxylating) Ec:1.1.1.42
   oxalatosuccinate(3-) + proton -> 2-Oxoglutarate + Carbon dioxide  (cytosol)
   Genes: MQW_RS13540